D-galactose detoxification in an organism or community that the file does not name
Subsystem of filtered-Reactions.tbl (DriesClose/Validation-PaRMMoSaHN), a genome-scale metabolic model of an organism or community that the file does not name. It holds 3 reactions and 1 gene.

reaction | equation | compartment | EC | gene rule | PMID
UDPglucose 4-epimerase | UDP-glucose <=> UDP-galactose | cytosol | 5.1.3.2 | BPNJPA_06385 | -
UDP-N-acetyl-D-glucosamine 4-epimerase | UDP-N-acetylglucosamine <=> UDP-N-acetyl-D-galactosamine | cytosol | 5.1.3.7 | BPNJPA_06385 | -
dTDPglucose 4-epimerase | dTDPglucose <=> dTDP-galactose | cytosol | 5.1.3.2 | BPNJPA_06385 | -